reductive TCA cycle II in Veillonella parvula DSM 2008
Subsystem of Generated by homology with MetaCyc database (JunGeng/Microbiota-D3), a genome-scale metabolic model of Veillonella parvula DSM 2008. It holds 3 reactions and 5 genes.

- (S)-malate <=> fumarate + H2O in the system. fumarase;fumarate hydratase;fumarase C;fumarase A;fumarase B (EC 4.2.1.2), encoded by CKV63_RS07875 [WP_004695073.1] or CKV63_RS08535 [WP_012864881.1]. Rhea 12463; KEGG R01082.
- 2-oxoglutarate + CoA + 2 Oxidized-ferredoxins <=> CO2 + H+ + 2 Reduced-ferredoxins + succinyl-CoA in the system. 2-oxoglutarate synthase;2-oxoglutarate:acceptor oxidoreductase;2-oxoglutarate:ferredoxin oxidoreductase (EC 1.2.7.3), encoded by CKV63_RS07515 [WP_004698101.1] or CKV63_RS07510 [WP_012864757.1]. Rhea 17300; KEGG R01197.
- CoA + 2 Oxidized-ferredoxins + pyruvate <=> acetyl-CoA + CO2 + H+ + 2 Reduced-ferredoxins in the system. pyruvate synthase;pyruvate:ferredoxin oxidoreductase;pyruvate ferredoxin oxidoreductase;pyruvate-ferredoxin oxidoreductase (EC 1.2.7.1), encoded by nifJ [WP_012864709.1]. Rhea 12768; KEGG R01196.

Genes: CKV63_RS07875, CKV63_RS08535, CKV63_RS07515, CKV63_RS07510, nifJ